Lipopolysaccharide biosynthesis in Megasphaera micronuciformis (metagenomic species pangenome msp_1325)
Subsystem of Gut microbiome atlas model msp_1325, a genome-scale metabolic model of Megasphaera micronuciformis (metagenomic species pangenome msp_1325). It holds 16 reactions.
The model file names no subsystems; reactions are grouped by the subsystem or pathway that their identifiers have in BiGG, VMH, KEGG or MetaCyc, so a group may be only a fragment of its pathway.

1. 2-Dehydro-3-deoxy-D-octonate-8-phosphate, EC 2.5.1.55, 4.1.2.16
   H2O + Phosphoenolpyruvate + D-Arabinose5-phosphate => Phosphate + H+ + 3-Deoxy-D-manno-octulosonate8-phosphate  (cytosol)

2. 3-Deoxy-D-manno-octulosonate-8-phosphate 8-phosphohydrolase, EC 3.1.3.45
   H2O + 3-Deoxy-D-manno-octulosonate8-phosphate => Phosphate + H+ + KDO  (cytosol)

3. CTP:3-deoxy-D-manno-octulosonate cytidylyltransferase, EC 2.7.7.38
   CTP + KDO => PPi + CMP-KDO  (cytosol)

4. 3-deoxy-D-manno-octulosonic acid transferase, EC 2.-.-.-
   CMP-KDO + Lipid IV(A) <=> CMP + KDO-lipid IV(A)  (cytosol)

5. 3-deoxy-D-manno-octulosonic acid transferase, EC 2.-.-.-
   CMP-KDO + KDO-lipid IV(A) <=> CMP + kdo2-lipid iva  (cytosol)

6. Endotoxin Synthesis (lauroyl transferase), EC 2.3.1.-
   kdo2-lipid iva + Dodecanoyl-ACP => Lauroyl-KDO2-lipid IV(A) + ACP  (cytosol)

7. sedoheptulose 7-phosphate isomerase, EC 5.-.-.-
   Sedoheptulose7-phosphate <=> D-Glycero-D-manno-heptose7-phosphate  (cytosol)

8. D-glycero-D-manno-heptose 7-phosphate kinase, EC 2.7.-.-, 2.7.1.-
   ATP + D-Glycero-D-manno-heptose7-phosphate => ADP + D-Glycero-D-manno-heptose1-7-bisphosphate  (cytosol)

9. D-glycero-D-manno-heptose 1,7-bisphosphate phosphatase, EC 3.1.-.-
   H2O + D-Glycero-D-manno-heptose1-7-bisphosphate => Phosphate + H+ + D-Glycero-D-manno-heptose1-phosphate  (cytosol)

10. D-glycero-D-manno-hepose 1-phosphate adenyltransferase, EC 2.7.-.-, 2.7.7.-
   ATP + D-Glycero-D-manno-heptose1-phosphate <=> PPi + ADP-D-glycero-D-manno-heptose  (cytosol)

11. ADP-D-glycero-D-manno-heptose 6-epimerase, EC 5.1.3.20
   ADP-D-glycero-D-manno-heptose <=> ADP-L-glycero-D-manno-heptose  (cytosol)

12. (R)-3-Hydroxytetradecanoly-[acyl-carrier-protein]:UDP-N-acetyl-, EC 2.3.1.129
   UDP-N-acetylglucosamine + HMA => UDP-3-O-(beta-hydroxymyristoyl)-N-acetylglucosamine + ACP  (cytosol)

13. UDP-3-O-acetylglucosamine deacetylase, EC 3.5.1.-
   H2O + UDP-3-O-(beta-hydroxymyristoyl)-N-acetylglucosamine => Acetate + UDP-3-O-(beta-hydroxymyristoyl)-D-glucosamine  (cytosol)

14. UDP-3-O-(3-hydroxymyristoyl)glucosamine acyltransferase, EC 2.3.1.-
   UDP-3-O-(beta-hydroxymyristoyl)-D-glucosamine + HMA => H+ + UDP-2,3-bis(3-hydroxytetradecanoyl)glucosamine + ACP  (cytosol)

15. UDP-2,3-bis(3-hydroxytetradecanoyl)-beta-D-glucosamine:2,3-bis-(3-, EC 2.4.1.182
   UDP-2,3-bis(3-hydroxytetradecanoyl)glucosamine + Lipid X <=> UDP + Lipid A disaccharide  (cytosol)

16. ATP:2,3,2',3'-tetrakis(3-hydroxytetradecanoyl)-D-glucosaminyl-beta-, EC 2.7.1.130
   ATP + Lipid A disaccharide => ADP + Lipid IV(A)  (cytosol)